Fatty acid degradation - Pasteurella multocida subsp. multocida Pm70
KEGG pathway pmu00071
Organism: Pasteurella multocida subsp. multocida Pm70 (Prokaryotes > Bacteria > other Gammaproteobacteria > Pasteurella)
Projected from a reference pathway through KEGG orthologs, so not all of it need apply to this organism.
Class: Metabolism > Lipid metabolism

## Reactions
- Hexadecanoic acid <=> Palmitoyl-CoA. ATP + Hexadecanoic acid + CoA <=> AMP + Palmitoyl-CoA + Diphosphate (R01280, EC 6.2.1.3). Catalysed by long-chain-fatty-acid---CoA ligase: fadD_1 (PM0707), fadD_2 (PM0925).
- Primary alcohol <=> Aldehyde. Primary alcohol + NAD+ <=> Aldehyde + NADH + H+ (R00623, EC 1.1.1.1). Catalysed by acetaldehyde dehydrogenase / alcohol dehydrogenase: adh2 (PM1453).

## Modules complete in this genome
- beta-Oxidation, acyl-CoA synthesis (M00086)
